One subsystem of blankName (saracardoso/Metabolic_Models), a genome-scale metabolic model of Homo sapiens: 94 reactions and 109 genes.

1. MAR00448, EC 2.7.1.30
   ATP + glycerol -> ADP + H+ + sn-glycerol-3-phosphate  (mitochondria)
   Genes: GK5 or GK2 or GK or GK3
   Evidence: PMID 6316940
   KEGG R00847; MetaNetX MNXR100348 Closed in the default model.

2. MAR00579, EC 2.3.1.15
   sn-glycerol-3-phosphate + acyl-CoA pool -> CoA + 1-acylglycerol-3P pool  (mitochondria)
   Genes: GPAM or GPAT3 or GPAT4 or GPAT2
   Evidence: PMID 12573444, 17170135, 17389595
   KEGG R00851

3. MAR00580, EC 2.3.1.51
   1-acylglycerol-3P pool + acyl-CoA pool -> CoA + phosphatidate-CL pool  (mitochondria)
   Genes: ABHD5 or AGPAT4 or MBOAT2 or AGPAT5 or AGPAT3 or AGPAT2 or MBOAT1 or LCLAT1 or AGPAT1
   Evidence: PMID 16620771
   KEGG R02241

4. MAR00581, EC 2.7.7.41
   CTP + H+ + phosphatidate-CL pool -> CDP-diacylglycerol-CL pool + PPi  (mitochondria)
   Genes: CDS2 or CDS1
   Evidence: PMID 1330695, 9115637

5. MAR00582, EC 2.7.8.5
   CDP-diacylglycerol-CL pool + sn-glycerol-3-phosphate -> CMP + H+ + PGP-CL pool  (mitochondria)
   Genes: PGS1
   Evidence: PMID 10799718, 12531542, 566612

6. MAR00584, EC 3.1.3.27
   H2O + PGP-CL pool -> PG-CL pool + Pi  (mitochondria)
   Evidence: PMID 10799718, 12531542, 566612

7. MAR00586, EC 2.7.8.-
   CDP-diacylglycerol-CL pool + PG-CL pool -> CL pool + CMP + H+  (mitochondria)
   Genes: CRLS1
   Evidence: PMID 10799718, 12531542, 1550861, 566612, 7833797
   KEGG R02030; MetaNetX MNXR96794

8. MAR00481, EC 1.1.1.8
   DHAP + H+ + NADH -> NAD+ + sn-glycerol-3-phosphate  (peroxisome)
   Genes: GPD1L or GPD1
   Evidence: PMID 17045662, 7772607
   KEGG R00842; MetaNetX MNXR99876 Closed in the default model.

9. MAR00589, EC 2.3.1.51
   1-acylglycerol-3P pool + acyl-CoA pool -> CoA + phosphatidate-LD-PC pool  (cytosol)
   Genes: ABHD5 or AGPAT4 or MBOAT2 or AGPAT5 or AGPAT3 or AGPAT2 or MBOAT1 or LCLAT1 or AGPAT1
   Evidence: PMID 16620771
   KEGG R02241 Closed in the default model.

10. MAR00597, EC 3.1.3.4
   H2O + phosphatidate-LD-PC pool -> 1,2-diacylglycerol-LD-PC pool + Pi  (cytosol)
   Genes: PLPP1 or LPIN2 or PLPPR2 or PLPPR4 or PLPPR3 or LPIN3 or LPIN1 or PLPP2 or PLPP5 or PLPP3 or PLPP4
   Evidence: PMID 8403799, 9370313
   KEGG R02239 Closed in the default model.

11. MAR00625, EC 2.7.8.2
   1,2-diacylglycerol-LD-PC pool + CDP-choline -> CMP + H+ + PC-LD pool  (cytosol)
   Genes: CHPT1 or CEPT1
   Evidence: PMID 3029085, 6295501
   MetaNetX MNXR96592 Closed in the default model.

12. MAR00623, EC 2.7.8.29
   PC-LD pool + serine -> choline + PS-LD pool  (cytosol)
   Genes: PTDSS1
   Evidence: PMID 10718344, 10600531
   KEGG R07377

13. MAR00636, EC 2.7.1.32
   ATP + choline -> ADP + H+ + phosphocholine  (cytosol)
   Genes: CHKB or CHKA
   Evidence: PMID 11964179, 1618328, 199433, 9370318
   Rhea 12838, 12837; KEGG R01021; MetaNetX MNXR96702 Closed in the default model.

14. MAR00638, EC 2.7.7.15
   CTP + H+ + phosphocholine -> CDP-choline + PPi  (cytosol)
   Genes: PCYT1B or PCYT1A
   Evidence: PMID 10480912, 2557076, 8385107, 9593753
   Rhea 18998, 18997; KEGG R01890; MetaNetX MNXR96686 Closed in the default model.

15. MAR00468, EC 2.7.8.2
   1,2-diacylglycerol-bile-PC pool + CDP-choline -> bile-PC pool + CMP + H+  (cytosol)
   Genes: CHPT1 or CEPT1
   Evidence: PMID 3029085, 6295501
   MetaNetX MNXR96592 Closed in the default model.

16. MAR08424, EC 3.1.3.75
   H2O + phosphocholine -> choline + Pi  (cytosol)
   Genes: PHOSPHO1
   Rhea 10493, 10492; KEGG R06871; MetaNetX MNXR96686 Closed in the default model.

17. MAR00640, EC 2.3.1.6
   acetyl-CoA + choline -> acetylcholine + CoA  (cytosol)
   Genes: CHAT
   Rhea 18822, 18821; KEGG R01023; MetaNetX MNXR96666 Closed in the default model.

18. MAR00641, EC 3.1.1.7, 3.1.1.8
   acetylcholine + H2O -> acetate + choline + H+  (cytosol)
   Genes: ACHE or BCHE
   Rhea 17562, 17561; KEGG R01026 Closed in the default model.

19. MAR00627, EC 4.1.1.65
   H+ + PS-LD pool -> CO2 + PE-LD pool  (cytosol)
   Genes: PISD
   KEGG R02055

20. MAR00622, EC 2.7.8.29
   PE-LD pool + serine -> ethanolamine + PS-LD pool  (cytosol)
   Genes: PTDSS2
   Evidence: PMID 15052332
   KEGG R07376; MetaNetX MNXR103291 Closed in the default model.

21. MAR00647, EC 4.3.1.7
   ethanolamine -> acetaldehyde + H+ + NH3  (cytosol)
   KEGG R00749; MetaNetX MNXR97968 Closed in the default model.

22. MAR00648, EC 2.7.1.82
   ATP + ethanolamine -> ADP + ethanolamine-phosphate + H+  (cytosol)
   Genes: CHKB or CHKA or ETNK1 or ETNK2
   Evidence: PMID 216713, 9370318
   KEGG R01468; MetaNetX MNXR97969

23. MAR00649, EC 3.1.3.75
   ethanolamine-phosphate + H2O -> ethanolamine + Pi  (cytosol)
   Genes: PHOSPHO1
   Evidence: PMID 14983068
   KEGG R06870; MetaNetX MNXR97976 Closed in the default model.

24. MAR00651, EC 2.7.7.14
   CTP + ethanolamine-phosphate + H+ -> CDP-ethanolamine + PPi  (cytosol)
   Genes: PCYT2
   Evidence: PMID 8385107
   Rhea 24593, 24592; KEGG R02038; MetaNetX MNXR102498

25. MAR00614, EC 2.7.8.1
   1,2-diacylglycerol-LD-PE pool + CDP-ethanolamine -> CMP + H+ + PE-LD pool  (cytosol)
   Genes: CEPT1 or SELENOI
   Evidence: PMID 17132865
   KEGG R02057; MetaNetX MNXR96611

26. MAR00642, EC 3.1.4.4
   H2O + PE-LD pool -> ethanolamine + H+ + phosphatidate-LD-PE pool  (cytosol)
   Genes: PLD1 or PLD3 or PLD2 or PLD4
   Evidence: PMID 1869526
   KEGG R02051 Closed in the default model.

27. MAR00598, EC 3.1.3.4
   H2O + phosphatidate-LD-PE pool -> 1,2-diacylglycerol-LD-PE pool + Pi  (cytosol)
   Genes: PLPP1 or LPIN2 or PLPPR2 or PLPPR4 or PLPPR3 or LPIN3 or LPIN1 or PLPP2 or PLPP5 or PLPP3 or PLPP4
   Evidence: PMID 8403799, 9370313
   KEGG R02239

28. MAR00643, EC 3.1.1.4
   H2O + PE-LD pool -> 1-acyl-PE pool + H+ + fatty acid pool  (cytosol)
   Genes: PLA2G10 or PLA2G3 or PLA2G4C or PLA2G4A or PLA2G2D or PLA2G12A or PLA2G5 or PLA2G12B or PLA2G2F or PLA2G4D or PLB1 or PLA2G4F or JMJD7-PLA2G4B or PLA2G1B or PLAAT3 or PLA2G6 or PLA2G2C or PLA2G4E or PLA2G2A or PLA2G2E or PLA2G4B
   KEGG R02053

29. MAR00644, EC 2.3.1.23
   1-acyl-PE pool + acyl-CoA pool -> CoA + PE-LD pool  (cytosol)
   Genes: LPCAT2 or LPCAT3 or LPCAT1 or LPCAT4
   KEGG R04480; MetaNetX MNXR108914 Closed in the default model.

30. MAR00653, EC 2.1.1.17
   PE-LD pool + SAM -> H+ + PE-NME-LD pool + SAH  (cytosol)
   Genes: PEMT
   KEGG R02056; MetaNetX MNXR107293 Closed in the default model.

31. MAR00654, EC 2.1.1.17
   PE-NME-LD pool + SAM -> H+ + PPE-NME2-LD pool + SAH  (cytosol)
   Genes: PEMT
   Evidence: PMID 12431977
   KEGG R03424; MetaNetX MNXR103445 Closed in the default model.

32. MAR00657, EC 2.1.1.17
   PPE-NME2-LD pool + SAM -> H+ + PC-LD pool + SAH  (cytosol)
   Genes: PEMT
   Evidence: PMID 12431977
   KEGG R01320; MetaNetX MNXR103938 Closed in the default model.

33. MAR00629, EC 3.1.4.4
   H2O + PC-LD pool -> choline + H+ + phosphatidate-LD-PC pool  (cytosol)
   Genes: PLD1 or PLD3 or PLD2 or PLD4 or PLD6
   Evidence: PMID 10425394, 10818442, 1869526
   KEGG R01310 Closed in the default model.

34. MAR00630, EC 3.1.1.4
   H2O + PC-LD pool -> 2-lysolecithin pool + H+ + fatty acid pool  (cytosol)
   Genes: PLA2G10 or PLA2G3 or PLA2G4C or PLA2G4A or PLA2G2D or PLA2G12A or PLA2G5 or PLA2G12B or PLA2G2F or PLA2G4D or PLB1 or PLA2G4F or JMJD7-PLA2G4B or PLA2G1B or PLAAT3 or PLA2G6 or PLA2G2C or PLA2G4E or PLA2G2A or PLA2G2E or PLA2G4B
   Evidence: PMID 11275266, 14744027, 7356635
   KEGG R01315 Closed in the default model.

35. MAR00632, EC 2.3.1.23
   2-lysolecithin pool + acyl-CoA pool -> CoA + PC-LD pool  (cytosol)
   Genes: LPCAT2 or LPCAT3 or LPCAT1 or LPCAT4
   KEGG R01318; MetaNetX MNXR106921

36. MAR00634, EC 2.3.1.43
   cholesterol + PC-LD pool -> 2-lysolecithin pool + cholesterol-ester pool  (cytosol)
   Genes: LCAT
   Evidence: PMID 4335615, 4340992, 9829992
   KEGG R02114; MetaNetX MNXR107314, MNXR124321

37. MAR00633, EC 3.1.1.5
   2-lysolecithin pool + H2O -> H+ + sn-glycerol-3-PC + fatty acid pool  (cytosol)
   Genes: LYPLA2 or PNPLA6 or PLA2G15 or LGALS13 or CLC or PLA2G4A or LYPLA1 or PNPLA7 or PNPLA8 or PLB1 or ASPG or CLCF1
   KEGG R02746 Closed in the default model.

38. MAR00635, EC 3.1.4.2
   H2O + sn-glycerol-3-PC -> choline + H+ + sn-glycerol-3-phosphate  (cytosol)
   Genes: GPCPD1
   KEGG R01030

39. MAR00483, EC 1.1.5.3
   sn-glycerol-3-phosphate [cytosol] + ubiquinone [mitochondria] -> DHAP [cytosol] + ubiquinol [mitochondria]
   Genes: GPD2
   Evidence: PMID 11955283, 2115809, 2923620, 3338458, 340460, 8401296, 8549872, 8579375, 9171333, 9244403, 9559543
   KEGG R00849; MetaNetX MNXR106713 Closed in the default model.

40. MAR00478, EC 1.1.1.94
   DHAP + H+ + NADPH -> NADP+ + sn-glycerol-3-phosphate  (cytosol)
   Genes: GPD1
   Evidence: PMID 16460752
   Rhea 11094, 11092; KEGG R00844; MetaNetX MNXR99876 Closed in the default model.

41. MAR00482, EC 1.1.5.3
   FAD + sn-glycerol-3-phosphate -> DHAP + FADH2  (cytosol)
   Genes: GPD2
   KEGG R00848; MetaNetX MNXR99875

42. MAR00479, EC 1.1.1.8
   DHAP + H+ + NADH -> NAD+ + sn-glycerol-3-phosphate  (cytosol)
   Genes: GPD1L or GPD1
   Evidence: PMID 17045662, 7772607
   KEGG R00842; MetaNetX MNXR99876 Closed in the default model.

43. Phosphatidyl-CMP: Glycerophosphate Phosphatidyltransferase, EC 2.7.8.11
   sn-glycerol-3-phosphate + CDP-diacylglycerol-CL pool -> CMP + H+ + PGP-CL pool  (cytosol)
   Genes: PGS1
   Evidence: PMID 10799718
   MetaNetX MNXR102578 Closed in the default model.

44. Phosphatidylglycerol Phosphate Phosphatase (Homo Sapiens), EC 3.1.3.27
   H2O + PGP-CL pool -> Pi + PG-CL pool  (cytosol)
   Genes: PTPMT1
   Evidence: PMID 10799718
   MetaNetX MNXR102585 Closed in the default model.

45. Cardiolipin Synthase (Homo Sapiens), EC 2.3.1.21
   PG-CL pool + CDP-diacylglycerol-CL pool -> CL pool + CMP + H+  (cytosol)
   Genes: CRLS1
   Evidence: PMID 10799718
   MetaNetX MNXR96795 Closed in the default model.

46. MAR09805, EC 3.1.4.38
   H2O + sn-glycerol-3-PC -> glycerol + H+ + phosphocholine  (cytosol)
   Genes: ENPP6
   KEGG R02591; MetaNetX MNXR107601

47. MAR00450, EC 2.7.1.30
   ATP + glycerol -> ADP + H+ + sn-glycerol-3-phosphate  (cytosol)
   Genes: GK5 or GK2 or GK or GK3
   Evidence: PMID 15845384, 6316940
   KEGG R00847; MetaNetX MNXR100348 Closed in the default model.

48. Glycerophosphocholine Phosphodiesterase, EC 3.1.4.2
   H2O + sn-glycerol-3-PC -> choline + H+ + Glycerol 2-Phosphate  (cytosol)
   Genes: GPCPD1
   Evidence: PMID 182119, 3829393

49. MAR07597
   alkyl-glycerone-3-phosphate + 2 H+ + NADPH + fatty acid pool -> 2-acyl-1-alkyl-sn-glycero-3-phosphate + H2O + NADP+  (cytosol)
   MetaNetX MNXR95541 Closed in the default model.

50. MAR00645, EC 3.1.1.5
   1-acyl-PE pool + H2O -> H+ + sn-glycerol-3-PE + fatty acid pool  (cytosol)
   Genes: LYPLA2 or PNPLA6 or PLA2G15 or LGALS13 or CLC or PLA2G4A or LYPLA1 or PNPLA7 or PNPLA8 or PLB1 or ASPG or CLCF1
   KEGG R03416

51. MAR00646, EC 3.1.4.2
   H2O + sn-glycerol-3-PE -> ethanolamine + H+ + sn-glycerol-3-phosphate  (cytosol)
   Genes: GPCPD1
   KEGG R01470; MetaNetX MNXR100411

52. MAR00615, EC 2.7.8.1
   1,2-diacylglycerol-LD-PS pool + CDP-ethanolamine -> CMP + H+ + PE-PS-LD pool  (cytosol)
   Genes: CEPT1 or SELENOI
   Evidence: PMID 17132865
   KEGG R02057; MetaNetX MNXR96611 Closed in the default model.

53. MAR00616, EC 4.1.1.65
   CO2 + PE-PS-LD pool -> H+ + PS-LD pool  (cytosol)
   Genes: PISD
   Evidence: PMID 15052332, 6859873, 9211308
   KEGG R02055 Closed in the default model.

54. MAR00660, EC 3.1.4.4
   H2O + PS-LD pool -> H+ + phosphatidate-LD-PS pool + serine  (cytosol)
   Genes: PLD1 or PLD3 or PLD2 or PLD4
   Evidence: PMID 11182251
   MetaNetX MNXR103867 Closed in the default model.

55. MAR00599, EC 3.1.3.4
   H2O + phosphatidate-LD-PS pool -> 1,2-diacylglycerol-LD-PS pool + Pi  (cytosol)
   Genes: PLPP1 or LPIN2 or PLPPR2 or PLPPR4 or PLPPR3 or LPIN3 or LPIN1 or PLPP2 or PLPP5 or PLPP3 or PLPP4
   Evidence: PMID 8403799, 9370313
   KEGG R02239

56. MAR04627, EC 2.1.1.103
   ethanolamine-phosphate + SAM -> H+ + N-methylethanolamine-phosphate + SAH  (cytosol)
   Genes: CYP27A1
   Evidence: PMID 2403362
   KEGG R02037; MetaNetX MNXR105345 Closed in the default model.

57. MAR04838, EC 2.1.1.103
   N-methylethanolamine-phosphate + SAM -> 2 H+ + phosphodimethylethanolamine + SAH  (cytosol)
   Genes: CYP27A1
   Evidence: PMID 2403362
   KEGG R06868; MetaNetX MNXR105385 Closed in the default model.

58. MAR04839, EC 2.1.1.103
   phosphodimethylethanolamine + SAM -> phosphocholine + SAH  (cytosol)
   Genes: CYP27A1
   Evidence: PMID 2403362
   KEGG R06869; MetaNetX MNXR105386 Closed in the default model.

59. MAR00590, EC 2.3.1.51
   1-acylglycerol-3P pool + acyl-CoA pool -> CoA + phosphatidate-LD-PE pool  (cytosol)
   Genes: ABHD5 or AGPAT4 or MBOAT2 or AGPAT5 or AGPAT3 or AGPAT2 or MBOAT1 or LCLAT1 or AGPAT1
   Evidence: PMID 16620771
   KEGG R02241 Closed in the default model.

60. MAR00591, EC 2.3.1.51
   1-acylglycerol-3P pool + acyl-CoA pool -> CoA + phosphatidate-LD-PS pool  (cytosol)
   Genes: ABHD5 or AGPAT4 or MBOAT2 or AGPAT5 or AGPAT3 or AGPAT2 or MBOAT1 or LCLAT1 or AGPAT1
   Evidence: PMID 16620771
   KEGG R02241

61. MAR00592, EC 2.3.1.51
   1-acylglycerol-3P pool + acyl-CoA pool -> CoA + phosphatidate-LD-PI pool  (cytosol)
   Genes: ABHD5 or AGPAT4 or MBOAT2 or AGPAT5 or AGPAT3 or AGPAT2 or MBOAT1 or LCLAT1 or AGPAT1
   Evidence: PMID 16620771
   KEGG R02241 Closed in the default model.

62. MAR00600, EC 3.1.3.4
   H2O + phosphatidate-LD-PI pool -> 1,2-diacylglycerol-LD-PI pool + Pi  (cytosol)
   Genes: PLPP1 or LPIN2 or PLPPR2 or PLPPR4 or PLPPR3 or LPIN3 or LPIN1 or PLPP2 or PLPP5 or PLPP3 or PLPP4
   Evidence: PMID 8403799, 9370313
   KEGG R02239 Closed in the default model.

63. Phosphatidate Cytidylyltransferase, EC 2.7.7.41
   CTP + H+ + phosphatidate-LD-PI pool -> CDP-diacylglycerol-LD-PI pool + PPi  (cytosol)
   Genes: CDS2 or CDS1
   MetaNetX MNXR96563 Closed in the default model.

64. MAR00607, EC 2.7.7.41
   CDP-diacylglycerol-LD-PI pool + PPi -> CTP + H+ + phosphatidate-LD-PI pool  (cytosol)
   Genes: CDS2 or CDS1
   Evidence: PMID 1330695, 9370329
   KEGG R01799 Closed in the default model.

65. MAR00610, EC 2.7.8.11
   CDP-diacylglycerol-LD-PI pool + inositol -> CMP + H+ + PI pool  (cytosol)
   Genes: CDIPT
   Evidence: PMID 9370331
   KEGG R01802; MetaNetX MNXR96527 Closed in the default model.

66. MAR00593, EC 2.3.1.51
   1-acylglycerol-3P pool + acyl-CoA pool -> CoA + phosphatidate-LD-SM pool  (cytosol)
   Genes: ABHD5 or AGPAT4 or MBOAT2 or AGPAT5 or AGPAT3 or AGPAT2 or MBOAT1 or LCLAT1 or AGPAT1
   Evidence: PMID 16620771
   KEGG R02241

67. MAR00601, EC 3.1.3.4
   H2O + phosphatidate-LD-SM pool -> 1,2-diacylglycerol-LD-SM pool + Pi  (cytosol)
   Genes: PLPP1 or LPIN2 or PLPPR2 or PLPPR4 or PLPPR3 or LPIN3 or LPIN1 or PLPP2 or PLPP5 or PLPP3 or PLPP4
   Evidence: PMID 8403799, 9370313
   KEGG R02239

68. MAR00594, EC 2.3.1.51
   1-acylglycerol-3P-bile-PC pool + acyl-CoA-bile-PC pool -> CoA + phosphatidate-bile-PC pool  (cytosol)
   Genes: ABHD5 or AGPAT4 or MBOAT2 or AGPAT5 or AGPAT3 or AGPAT2 or MBOAT1 or LCLAT1 or AGPAT1
   Evidence: PMID 16620771
   KEGG R02241 Closed in the default model.

69. MAR00602, EC 3.1.3.4
   H2O + phosphatidate-bile-PC pool -> 1,2-diacylglycerol-bile-PC pool + Pi  (cytosol)
   Genes: PLPP1 or LPIN2 or PLPPR2 or PLPPR4 or PLPPR3 or LPIN3 or LPIN1 or PLPP2 or PLPP5 or PLPP3 or PLPP4
   Evidence: PMID 15258914, 17463059
   KEGG R02239 Closed in the default model.

70. MAR00613, EC 2.7.8.11
   CDP-diacylglycerol-LD-PI pool + inositol -> CMP + H+ + PI pool  (endoplasmic reticulum)
   Genes: CDIPT
   Evidence: PMID 9370331
   KEGG R01802 Closed in the default model.

71. MAR07591, EC 1.1.1.2
   NADP+ + 1-acylglycerol-3P pool <-> acylglycerone-phosphate + H+ + NADPH  (cytosol)
   Genes: AKR1A1
   Evidence: PMID 7669785
   KEGG R02756

72. MAR07594, EC 2.5.1.26
   acylglycerone-phosphate + Hydroxy Alkyl Chain -> alkyl-glycerone-3-phosphate + H+ + fatty acid pool  (peroxisome)
   Genes: AGPS
   KEGG R04311; MetaNetX MNXR108801, MNXR95614

73. MAR07612, EC 3.1.1.47
   2-acetyl-1-alkyl-sn-glycero-3-phosphocholine + H2O -> 1-organyl-2-lyso-sn-glycero-3-phosphocholine + acetate + H+  (extracellular)
   Genes: PLA2G7
   KEGG R04452; MetaNetX MNXR102323, MNXR108896 Closed in the default model.

74. MAR07755, EC 2.7.1.29
   ATP + glycerone -> ADP + DHAP + H+  (extracellular)
   Genes: TKFC
   KEGG R01011; MetaNetX MNXR97361

75. MAR08362, EC 2.3.1.6
   acetylcholine + CoA -> acetyl-CoA + choline  (nucleus)
   Genes: CHAT
   Rhea 18824, 18821; KEGG R01023; MetaNetX MNXR96685 Closed in the default model.

76. MAR08421, EC 3.1.1.7, 3.1.1.8
   acetylcholine + H2O -> acetate + choline + H+  (extracellular)
   Genes: ACHE or BCHE
   Rhea 17562, 17561; KEGG R01026; MetaNetX MNXR95261 Closed in the default model.

77. MAR08519, EC 3.1.1.47
   2-acetyl-1-alkyl-sn-glycero-3-phosphocholine + H2O -> 1-alkyl-2-lysoglycerol-3-phosphocholine + acetate + H+  (extracellular)
   Genes: PLA2G7
   KEGG R04452; MetaNetX MNXR102323 Closed in the default model.

78. MAR08522
   1-radyl-2-acyl-sn-glycero-3-phosphocholine + H2O -> 1-alkyl-2-lysoglycerol-3-phosphocholine + H+ + fatty acid pool  (cytosol)
   MetaNetX MNXR102877 Closed in the default model.

79. MAR08521
   1-alkyl-2-lysoglycerol-3-phosphocholine + acetyl-CoA -> 2-acetyl-1-alkyl-sn-glycero-3-phosphocholine + CoA  (cytosol)
   Genes: LPCAT2 or LPCAT1 or LPCAT4
   KEGG R03437; MetaNetX MNXR102325 Closed in the default model.

80. MAR07611, EC 3.1.1.47
   2-acetyl-1-alkyl-sn-glycero-3-phosphocholine + H2O -> 1-organyl-2-lyso-sn-glycero-3-phosphocholine + acetate + H+  (cytosol)
   Genes: PAFAH1B1 or PAFAH1B3 or PAFAH2 or ASPG or PAFAH1B2
   KEGG R04452; MetaNetX MNXR102323, MNXR108896 Closed in the default model.

81. MAR07613, EC 2.3.1.67
   1-organyl-2-lyso-sn-glycero-3-phosphocholine + acetyl-CoA -> 2-acetyl-1-alkyl-sn-glycero-3-phosphocholine + CoA  (cytosol)
   Genes: LPCAT2 or LPCAT1
   KEGG R03437; MetaNetX MNXR102325, MNXR108169 Closed in the default model.

82. MAR08518, EC 3.1.1.47
   2-acetyl-1-alkyl-sn-glycero-3-phosphocholine + H2O -> 1-alkyl-2-lysoglycerol-3-phosphocholine + acetate + H+  (cytosol)
   Genes: PAFAH1B1 or PAFAH1B3 or PAFAH2 or ASPG or PAFAH1B2
   KEGG R04452; MetaNetX MNXR102323 Closed in the default model.

83. RE3378C, EC 1.14.14.1
   1-alkyl-2-lysoglycerol-3-phosphocholine + H2O -> choline + H+ + 1-Alkyl-Sn-Glycerol 3-Phosphate  (cytosol) Closed in the default model.

84. RE3039C
   acetyl-CoA + 1-Alkyl-Sn-Glycerol 3-Phosphate <-> CoA + 1-Alkyl-2-Acetyl-Sn-Glycerol 3-Phosphate  (cytosol)

85. Alkylacetylglycerophosphatase, EC 3.1.3.59
   H2O + 1-Alkyl-2-Acetyl-Sn-Glycerol 3-Phosphate <-> 1-alkyl-2-acetyl-sn-glycerol + Pi  (cytosol)
   Evidence: PMID 8786821

86. MAR08523, EC 3.1.4.4
   H2O + PC-LD pool -> choline + H+ + phosphatidate-LD-PC pool  (Golgi apparatus)
   Genes: PLD1 or PLD3 or PLD2 or PLD4
   KEGG R01310; MetaNetX MNXR102408 Closed in the default model.

87. Phosphatidate Cytidylyltransferase, EC 2.7.7.41
   CTP + H+ + phosphatidate-LD-PI pool -> PPi + CDP-diacylglycerol-LD-PI pool  (mitochondria)
   Genes: CDS2 or CDS1
   MetaNetX MNXR96563 Closed in the default model.

88. Diacylglycerol Phosphate Kinase (Homo Sapiens), EC 2.7.1.107
   1,2-diacylglycerol-LD-TAG pool + ATP -> ADP + H+ + phosphatidate-LD-TAG pool  (nucleus)
   Genes: DGKZ or DGKI
   MetaNetX MNXR97113 Closed in the default model.

89. Phosphatidylethanolamine N-Methyltransferase, EC 2.1.1.17
   PE-LD pool + 3 SAM -> 3 H+ + PC-LD pool + 3 SAH  (endoplasmic reticulum)
   Genes: PEMT
   Evidence: PMID 9989271
   MetaNetX MNXR102503 Closed in the default model.

90. MAR08525, EC 3.1.4.4
   H2O + PC-LD pool -> choline + H+ + phosphatidate-LD-PC pool  (endoplasmic reticulum)
   Genes: PLD1 or PLD3 or PLD2 or PLD4
   KEGG R01310; MetaNetX MNXR102408 Closed in the default model.

91. Phosphatidylserine Decarboxylase, EC 4.1.1.65
   H+ + PS-LD pool -> CO2 + PE-LD pool  (mitochondria)
   Genes: PISD
   Evidence: PMID 15052331, 9370338
   MetaNetX MNXR103241 Closed in the default model.

92. Phosphatidylethanolamine N-Methyltransferase, EC 2.1.1.17
   PE-LD pool + 3 SAM -> 3 H+ + 3 SAH + PC-LD pool  (mitochondria)
   Genes: PEMT
   Evidence: PMID 9989271
   MetaNetX MNXR102503 Closed in the default model.

93. Choline Phosphatase, EC 3.1.4.4
   H2O + PC-LD pool -> choline + H+ + phosphatidate-LD-PC pool  (mitochondria)
   Genes: PLD1
   Evidence: PMID 11481335, 8530346
   MetaNetX MNXR102408 Closed in the default model.

94. Alcohol Dehydrogenase (NADP+), EC 1.1.1.2
   alkyl-glycerone-3-phosphate + H+ + NADPH -> NADP+ + 1-Alkyl-Sn-Glycerol 3-Phosphate  (cytosol)
   Genes: AKR1A1
   Evidence: PMID 3615425

Genes: GK5, GK2, GK, GK3, CHPT1, CEPT1, GPD1, GPD1L, GPD2, GPAM, GPAT3, GPAT4, GPAT2, ABHD5, AGPAT4, MBOAT2, AGPAT5, AGPAT3, AGPAT2, MBOAT1, LCLAT1, AGPAT1, CDS2, CDS1, PGS1, CRLS1, PLPP1, LPIN2, PLPPR2, PLPPR4, PLPPR3, LPIN3, LPIN1, PLPP2, PLPP5, PLPP3, PLPP4, CDIPT, SELENOI, PISD, PTDSS2, PTDSS1, PLD1, PLD3, PLD2, PLD4, PLD6, PLA2G10, PLA2G3, PLA2G4C, PLA2G4A, PLA2G2D, PLA2G12A, PLA2G5, PLA2G12B, PLA2G2F, PLA2G4D, PLB1, PLA2G4F, JMJD7-PLA2G4B, PLA2G1B, PLAAT3, PLA2G6, PLA2G2C, PLA2G4E, PLA2G2A, PLA2G2E, PLA2G4B, LPCAT2, LPCAT3, LPCAT1, LPCAT4, LYPLA2, PNPLA6, PLA2G15, LGALS13, CLC, LYPLA1, PNPLA7, PNPLA8, ASPG, CLCF1, LCAT, GPCPD1, CHKB, CHKA, PCYT1B, PCYT1A, CHAT, ACHE, BCHE, ETNK1, ETNK2, PHOSPHO1, PCYT2, PEMT, CYP27A1, AKR1A1, AGPS, PAFAH1B1, PAFAH1B3, PAFAH2, PAFAH1B2, PLA2G7, TKFC, ENPP6, DGKZ, DGKI, PTPMT1

Subsystem: Glycerophospholipid metabolism